Others in Campylobacter coli 1909
Subsystem of AGORA2 Campylobacter coli 1909, a genome-scale metabolic model of Campylobacter coli 1909, version 2.01. It holds 3 reactions and 4 genes.

- NADP+ + Protein dithiol <=> H+ + NADPH + Protein disulfide in the cytosol. NADPH protein-disulfide oxidoreductase, encoded by CCO55_RS01500.
- ATP + Dephospho-CoA + H+ <=> Adenine + 2-(5-triphosphoribosyl)-3-dephospho-CoA in the cytosol. triphosphoribosyl-dephospho-CoA synthase, encoded by upp [WP_002788402.1] or CCO55_RS03300.
- H2O + Peptide-L-methionine + Oxidized thioredoxin <=> Peptide-L-methionine (R)-S-oxide + Reduced thioredoxin in the cytosol. Peptide-methionine thioredoxin-disulfide S-oxidoreductase, encoded by CCO55_RS04435.